Organism: Homo sapiens
Category: Metabolic

## Description
A triglyceride (TG, triacylglycerol, TAG, or triacylglyceride) is an ester derived from glycerol and three fatty acids. Triglycerides are the main constituents of body fat in humans and other animals, as well as vegetable fat. They are also present in the blood to enable the bidirectional transference of adipose fat and blood glucose from the liver, and are a major component of human skin oils. (Wikipedia) De novo biosynthesis of triglycerides is also known as the phosphatidic acid pathway, and it is mainly associated with the liver and adipose tissue. All membrane-localized enzymes are coloured dark green in the image. First, dihydroxyacetone phosphate (or glycerone phosphate) from glycolysis is used by the cytosolic enzyme glycerol-3-phosphate dehydrogenase [NAD(+)] to synthesize sn-glycerol 3-phosphate. Second, the mitochondrial outer membrane enzyme glycerol-3-phosphate acyltransferase esterifies an acyl-group to the sn-1 position of sn-glycerol 3-phosphate to form 1-acyl-sn-glycerol 3-phosphate (lysophosphatidic acid or LPA). The next three steps are localized to the endoplasmic reticulum membrane. The enzyme 1-acyl-sn-glycerol-3-phosphate acyltransferase converts LPA into phosphatidic acid (1,2-diacyl-sn-glycerol 3-phosphate) by esterifying an acyl-group to the sn-2 position of the glycerol backbone. Next, magnesium-dependent phosphatidate phosphatase catalyzes the conversion of phosphatidic acid into diacylglycerol. Last, the enzyme diacylglycerol O-acyltransferase synthesizes triacylglycerol from diacylglycerol and a fatty acyl-CoA.

## Reactions
1. NADH + Dihydroxyacetone phosphate + Hydrogen Ion => NAD + Glycerol 3-phosphate; catalysed by Glycerol-3-phosphate dehydrogenase [NAD(+)], cytoplasmic (GPD1)
2. Eicosanoyl-CoA + Glycerol 3-phosphate => Coenzyme A + LPA(20:0/0:0); catalysed by Glycerol-3-phosphate acyltransferase 1, mitochondrial (GPAM)
3. LPA(20:0/0:0) + Nonadecanoyl-CoA => Coenzyme A + PA(20:0/19:0); catalysed by 1-acyl-sn-glycerol-3-phosphate acyltransferase alpha (AGPAT1)
4. Water + PA(20:0/19:0) => DG(20:0/19:0/0:0) + Phosphate; catalysed by Phosphatidate phosphatase LPIN1 (LPIN1)
5. DG(20:0/19:0/0:0) + Isoeicosanoyl-CoA => Coenzyme A + TG(20:0/19:0/i-20:0); catalysed by Diacylglycerol O-acyltransferase 1 (DGAT1)

## Linked pathways
Glycolysis via Dihydroxyacetone phosphate

## Proteins
Glycerol-3-phosphate acyltransferase 1, mitochondrial (GPAM, Q9HCL2); Glycerol-3-phosphate dehydrogenase [NAD(+)], cytoplasmic (GPD1, P21695); 1-acyl-sn-glycerol-3-phosphate acyltransferase alpha (AGPAT1, Q99943); Diacylglycerol O-acyltransferase 1 (DGAT1, O75907); Phosphatidate phosphatase LPIN1 (LPIN1, Q14693)

## Metabolites
Coenzyme A; DG(20:0/19:0/0:0); Dihydroxyacetone phosphate; Eicosanoyl-CoA; Glycerol 3-phosphate; Hydrogen Ion; Isoeicosanoyl-CoA; LPA(20:0/0:0); NAD; NADH; Nonadecanoyl-CoA; PA(20:0/19:0); Phosphate; TG(20:0/19:0/i-20:0); Water

## References
PMID 18238778, PMID 21873652, PMID 16214399, PMID 8944226, PMID 24549054, PMID 7772607, PMID 14702039, PMID 17974005

Pathway: De Novo Triacylglycerol Biosynthesis TG(20:0/19:0/i-20:0) (SMP0033773, PW034675)